Published model iBsu1103: Transport (part 2 of 2)
Organism: an organism that the file does not name
274 reactions and 255 genes.
The model file names no subsystems; reactions are grouped by the subsystem or pathway that their identifiers have in BiGG, VMH, KEGG or MetaCyc, so a group may be only a fragment of its pathway.

reaction | equation | compartment | EC | gene rule | PMID
rxn05319: H2Ot5 | H2O [cytosol] => H2O [extracellular] | several | - | none (spontaneous) | -
rxn05244: Branched chain amino acid:H+ symporter (Isoleucine) | H+ [extracellular] + L-Isoleucine [extracellular] <=> H+ [cytosol] + L-Isoleucine [cytosol] | several | - | (peg.2671 and peg.2672 and peg.2673) or peg.2963 | -
rxn05653: L-sorbose reversible transport | L-Sorbose [extracellular] <=> L-Sorbose [cytosol] | several | - | BIOLOGIN or OPEN or PROBLEM | -
rxn05546: Dipeptide transport via ABC system (gly-asn) | H2O [cytosol] + ATP [cytosol] + gly-asn-L [extracellular] => ADP [cytosol] + Phosphate [cytosol] + H+ [cytosol] + gly-asn-L [cytosol] | several | 3.A.1.5.- | peg.1295 and peg.1296 and peg.1297 and peg.1298 | -
rxn05300: THRt2 | H+ [extracellular] + L-Threonine [extracellular] <=> H+ [cytosol] + L-Threonine [cytosol] | several | - | BIOLOGIN or OPEN or PROBLEM | -
rxn11404: Methyl beta-D-galactoside transport in via proton symport | H+ [extracellular] + Methyl beta-D-galactoside [extracellular] <=> H+ [cytosol] + Methyl beta-D-galactoside [cytosol] | several | - | BIOLOGIN or OPEN or PROBLEM | -
rxn05516: cadmium transport out via ABC system | H2O [cytosol] + ATP [cytosol] + Cd2+ [cytosol] => ADP [cytosol] + Phosphate [cytosol] + H+ [cytosol] + Cd2+ [extracellular] | several | 3.6.3.3, 3.6.3.46, 3.A.3.-.- | peg.1387 or peg.3355 | -
rxn05517: cadminum transport out via antiport | H+ [extracellular] + K+ [extracellular] + Cd2+ [cytosol] <=> H+ [cytosol] + K+ [cytosol] + Cd2+ [extracellular] | several | - | peg.2667 | -
rxn05608: Maltotriose transport via ABC system | H2O [cytosol] + ATP [cytosol] + Amylotriose [extracellular] => ADP [cytosol] + Phosphate [cytosol] + H+ [cytosol] + Amylotriose [cytosol] | several | 3.6.3.18 | BIOLOGIN or OPEN or PROBLEM | -
rxn05580: Glycogen transport in | Glycogen [extracellular] <=> Glycogen [cytosol] | several | - | BIOLOGIN or OPEN or PROBLEM | -
rxn05527: cytosine transport in via proton symport | H+ [extracellular] + Cytosine [extracellular] <=> H+ [cytosol] + Cytosine [cytosol] | several | - | peg.3876 or peg.3654 | -
rxn05694: L-Pyroglutamic Acid transport in via proton symport | H+ [extracellular] + 5-Oxoproline [extracellular] <=> H+ [cytosol] + 5-Oxoproline [cytosol] | several | - | BIOLOGIN or OPEN or PROBLEM | -
rxn05681: 2-dehydro-3-deoxy-D-gluconate transport via proton symport, reversible | H+ [extracellular] + 2-keto-3-deoxygluconate [extracellular] <=> H+ [cytosol] + 2-keto-3-deoxygluconate [cytosol] | several | - | peg.2214 | -
rxn05639: D-O-Phosphoserine transport in/out via proton symport | H+ [extracellular] + D-O-Phosphoserine [extracellular] <=> H+ [cytosol] + D-O-Phosphoserine [cytosol] | several | - | BIOLOGIN or OPEN or PROBLEM | -
rxn05697: D-Psicose transport in via proton symport | H+ [extracellular] + D-Psicose [extracellular] <=> H+ [cytosol] + D-Psicose [cytosol] | several | - | BIOLOGIN or OPEN or PROBLEM | -
rxn05292: FE3t4 | fe3 [extracellular] => fe3 [cytosol] | several | - | peg.3831 and peg.3832 | -
rxn05721: Adenosine- 2'-Monophosphate transport in via proton symport | H+ [extracellular] + AMP 2'-phosphate [extracellular] <=> H+ [cytosol] + AMP 2'-phosphate [cytosol] | several | - | BIOLOGIN or OPEN or PROBLEM | -
rxn05193: Butyro-betaine ABC transport | H2O [cytosol] + ATP [cytosol] + Butyro-betaine [extracellular] => ADP [cytosol] + Phosphate [cytosol] + H+ [cytosol] + Butyro-betaine [cytosol] | several | - | peg.299 and peg.300 and peg.301 | -
rxn05504: arsenobetaine transport in via ABC system | H2O [cytosol] + ATP [cytosol] + ARSENOBETAINE [extracellular] => ADP [cytosol] + Phosphate [cytosol] + H+ [cytosol] + ARSENOBETAINE [cytosol] | several | - | peg.299 and peg.300 and peg.301 | -
rxn05562: Glucose-1-phosphate transport via phosphate antiport | 2 Phosphate [cytosol] + Glucose-1-phosphate [extracellular] <=> 2 Phosphate [extracellular] + Glucose-1-phosphate [cytosol] | several | - | BIOLOGIN or OPEN or PROBLEM | -
rxn05491: adenine transport in via proton symport | H+ [cytosol] + Adenine [cytosol] => H+ [extracellular] + Adenine [extracellular] | several | - | MANUAL or OPEN or PROBLEM | -
rxn05195: Fe3+-ABC transport | H2O [cytosol] + ATP [cytosol] + fe3 [extracellular] => ADP [cytosol] + Phosphate [cytosol] + H+ [cytosol] + fe3 [cytosol] | several | 3.6.3.30, 7.2.2.e | (peg.381 and peg.382 and peg.383 and peg.384) or (peg.161 and peg.162 and peg.163) | -
rxn05202: Xanthine ion-coupled transport | H+ [extracellular] + XAN [extracellular] <=> H+ [cytosol] + XAN [cytosol] | several | 2.A.40.-.- | peg.2211 or (peg.3249 and peg.3250) or peg.637 or peg.3002 or peg.3799 | -
rxn05665: UMP transport in via proton symport | H+ [extracellular] + UMP [extracellular] <=> H+ [cytosol] + UMP [cytosol] | several | - | BIOLOGIN or OPEN or PROBLEM | -
rxn05174: Nickel-ABC transport | H2O [cytosol] + ATP [cytosol] + Ni2+ [extracellular] => ADP [cytosol] + Phosphate [cytosol] + H+ [cytosol] + Ni2+ [cytosol] | several | 3.6.3.24, 7.2.2.i | peg.1567 | -
rxn05537: Dipeptide transport via ABC system (gly-asp) | H2O [cytosol] + ATP [cytosol] + gly-asp-L [extracellular] => ADP [cytosol] + Phosphate [cytosol] + H+ [cytosol] + gly-asp-L [cytosol] | several | 3.6.3.23 | peg.1295 and peg.1296 and peg.1297 and peg.1298 | -
rxn05599: cysteate transport via ABC system | H2O [cytosol] + ATP [cytosol] + L-Cysteate [extracellular] => ADP [cytosol] + Phosphate [cytosol] + H+ [cytosol] + L-Cysteate [cytosol] | several | - | peg.882 and peg.883 and peg.884 | -
rxn10343: Mercury (Hg+2) ABC transporter | H2O [cytosol] + ATP [cytosol] + Hg2+ [cytosol] => ADP [cytosol] + Phosphate [cytosol] + H+ [cytosol] + Hg2+ [extracellular] | several | - | peg.3355 or peg.1387 | -
rxn05188: Ferrichrome ABC transport | H2O [cytosol] + ATP [cytosol] + Ferrichrome [extracellular] => ADP [cytosol] + Phosphate [cytosol] + H+ [cytosol] + Ferrichrome [cytosol] | several | - | peg.3336 and peg.3337 and peg.3338 and peg.3339 | -
rxn05609: MAN1P transport in/out via proton symport | H+ [extracellular] + D-Mannose1-phosphate [extracellular] <=> H+ [cytosol] + D-Mannose1-phosphate [cytosol] | several | - | BIOLOGIN or OPEN or PROBLEM | -
rxn05512: butanesulfonate transport via ABC system | H2O [cytosol] + ATP [cytosol] + butanesulfonate [extracellular] => ADP [cytosol] + Phosphate [cytosol] + H+ [cytosol] + butanesulfonate [cytosol] | several | - | peg.882 and peg.883 and peg.884 | -
rxn11403: Uridine 2'-phosphate transport in via proton symport | H+ [extracellular] + Uridine 2'-phosphate [extracellular] <=> H+ [cytosol] + Uridine 2'-phosphate [cytosol] | several | - | BIOLOGIN or OPEN or PROBLEM | -
rxn10073: proline betaine transport in via ABC system | H2O [cytosol] + ATP [cytosol] + Stachydrine [extracellular] => ADP [cytosol] + Phosphate [cytosol] + H+ [cytosol] + Stachydrine [cytosol] | several | - | peg.299 and peg.300 and peg.301 | -
rxn05558: Ferroxamine transport via ABC system | H2O [cytosol] + ATP [cytosol] + Ferroxamine [extracellular] => ADP [cytosol] + Phosphate [cytosol] + H+ [cytosol] + Ferroxamine [cytosol] | several | - | peg.3336 and peg.3337 and peg.3338 and peg.3339 | -
rxn05651: sulfate transport in via proton symport | Sulfate [extracellular] + H+ [extracellular] <=> Sulfate [cytosol] + H+ [cytosol] | several | 2.A.53.-.- | peg.1560 or peg.158 or peg.3472 | -
rxn05468: O2 transport via diffusion | O2 [extracellular] <=> O2 [cytosol] | several | - | none (spontaneous) | -
rxn05565: galactarate transport in via proton symport | H+ [extracellular] + D-Mucic acid [extracellular] <=> H+ [cytosol] + D-Mucic acid [cytosol] | several | 2.A.3.1.- | peg.249 | -
rxn05640: O-Phospho-L-serine transport in via proton symport | H+ [extracellular] + phosphoserine [extracellular] <=> H+ [cytosol] + phosphoserine [cytosol] | several | - | BIOLOGIN or OPEN or PROBLEM | -
rxn05585: hexanesulfonate transport via ABC system | H2O [cytosol] + ATP [cytosol] + hexanesulfonate [extracellular] => ADP [cytosol] + Phosphate [cytosol] + H+ [cytosol] + hexanesulfonate [cytosol] | several | - | peg.882 and peg.883 and peg.884 | -
rxn05673: galacturonate transport in via proton symport | H+ [extracellular] + D-Galacturonate [extracellular] <=> H+ [cytosol] + D-Galacturonate [cytosol] | several | 2.A.1.14.- | peg.1237 | -
rxn05602: L-lactate reversible transport via proton symport | H+ [extracellular] + L-Lactate [extracellular] <=> H+ [cytosol] + L-Lactate [cytosol] | several | - | peg.307 or peg.3425 | -
rxn05467: CO2 transport via diffusion | CO2 [extracellular] <=> CO2 [cytosol] | several | - | none (spontaneous) | -
rxn05542: Dipeptide transport via ABC system (ala-gly) | H2O [cytosol] + ATP [cytosol] + L-alanylglycine [extracellular] => ADP [cytosol] + Phosphate [cytosol] + H+ [cytosol] + L-alanylglycine [cytosol] | several | 3.6.3.23, 3.A.1.5.- | peg.1295 and peg.1296 and peg.1297 and peg.1298 | -
rxn05620: MOPS transport via ABC system | H2O [cytosol] + ATP [cytosol] + MOPS [extracellular] => ADP [cytosol] + Phosphate [cytosol] + H+ [cytosol] + MOPS [cytosol] | several | - | peg.882 and peg.883 and peg.884 | -
rxn05718: Phosphoryl Choline transport in via proton symport | H+ [extracellular] + Phosphocholine [extracellular] <=> H+ [cytosol] + Phosphocholine [cytosol] | several | - | BIOLOGIN or OPEN or PROBLEM | -
rxn05578: glycerol-3-phosphate transport in via proton symport | H+ [extracellular] + Glycerol-3-phosphate [extracellular] <=> H+ [cytosol] + Glycerol-3-phosphate [cytosol] | several | - | peg.215 | -
rxn05593: inositol transport in via proton symport | H+ [extracellular] + L-Inositol [extracellular] <=> H+ [cytosol] + L-Inositol [cytosol] | several | - | peg.3976 or peg.623 or peg.3986 | -
rxn05162: D-Galactose ABC transport | H2O [cytosol] + ATP [cytosol] + Galactose [extracellular] => ADP [cytosol] + Phosphate [cytosol] + H+ [cytosol] + Galactose [cytosol] | several | - | (peg.3157 and peg.3158 and peg.3159 and peg.3160) or (peg.3030 and peg.3031 and peg.3032) or (peg.3261 and peg.3264 and peg.3265 and peg.3266) | -
rxn05473: 2-Phosphoglycolate transport in/out via proton symport | H+ [extracellular] + 2-Phosphoglycolate [extracellular] <=> H+ [cytosol] + 2-Phosphoglycolate [cytosol] | several | - | BIOLOGIN or OPEN or PROBLEM | -
rxn11398: meso-Tartrate transport in via proton symport | 2 H+ [extracellular] + meso-Tartrate [extracellular] <=> 2 H+ [cytosol] + meso-Tartrate [cytosol] | several | - | BIOLOGIN or OPEN or PROBLEM | -
rxn09657: Thiamine transport in via proton symport | H+ [extracellular] + Thiamin [extracellular] => H+ [cytosol] + Thiamin [cytosol] | several | - | peg.3654 or peg.637 or peg.3002 | -
rxn05663: L-tryptophan transport in via proton symport | L-Tryptophan [extracellular] + H+ [extracellular] <=> L-Tryptophan [cytosol] + H+ [cytosol] | several | 2.A.3.1.- | peg.1001 | -
rxn05180: Carnitine-ABC transport | H2O [cytosol] + ATP [cytosol] + Carnitine [extracellular] => ADP [cytosol] + Phosphate [cytosol] + H+ [cytosol] + Carnitine [cytosol] | several | - | peg.3386 and peg.3387 and peg.3388 and peg.3389 | -
rxn05627: nitrate transport in via proton symport | H+ [extracellular] + Nitrate [extracellular] <=> H+ [cytosol] + Nitrate [cytosol] | several | - | peg.334 or peg.3739 | -
rxn05471: GMP transport via proton symport | H+ [extracellular] + GMP [extracellular] <=> H+ [cytosol] + GMP [cytosol] | several | - | BIOLOGIN or OPEN or PROBLEM | -
rxn05209: Proton sodium antiport | H+ [cytosol] + Na+ [extracellular] <=> H+ [extracellular] + Na+ [cytosol] | several | - | peg.3163 and peg.3164 and peg.3165 and peg.3166 and peg.3167 and peg.3168 and peg.3169 | -
rxn05535: Dipeptide transport via ABC system (gly-met) | H2O [cytosol] + ATP [cytosol] + Gly-Met [extracellular] => ADP [cytosol] + Phosphate [cytosol] + H+ [cytosol] + Gly-Met [cytosol] | several | 3.6.3.23, 3.A.1.5.- | peg.1295 and peg.1296 and peg.1297 and peg.1298 | -
rxn11405: Phenethylamine transport in via proton symport | Phenethylamine [extracellular] <=> Phenethylamine [cytosol] | several | - | BIOLOGIN or OPEN or PROBLEM | -
rxn10537: glycine reversible transport via sodium symport | Glycine [extracellular] + Na+ [extracellular] <=> Glycine [cytosol] + Na+ [cytosol] | several | - | peg.775 | -
rxn05582: glycine transport in/out via proton symport | Glycine [extracellular] + H+ [extracellular] <=> Glycine [cytosol] + H+ [cytosol] | several | 2.A.3.1.- | peg.562 or peg.2712 | -
rxn05525: CMP transport in/out via proton symport | CMP [extracellular] + H+ [extracellular] => CMP [cytosol] + H+ [cytosol] | several | - | BIOLOGIN or OPEN or PROBLEM | -
rxn05197: Uracil ion-coupled transport | H+ [extracellular] + Uracil [extracellular] <=> H+ [cytosol] + Uracil [cytosol] | several | 2.A.40.-.- | peg.1550 or peg.3654 or peg.637 or peg.3002 | -
rxn05475: 3-aminobutyrate transport in via proton symport | H+ [extracellular] + 3-aminobutanoic acid [extracellular] <=> H+ [cytosol] + 3-aminobutanoic acid [cytosol] | several | - | peg.631 | -
rxn11400: 2',3'-Cyclic AMP transport in via proton symport | H+ [extracellular] + 2',3'-Cyclic AMP [extracellular] <=> H+ [cytosol] + 2',3'-Cyclic AMP [cytosol] | several | - | BIOLOGIN or OPEN or PROBLEM | -
rxn05317: DADNt2 | H+ [extracellular] + Deoxyadenosine [extracellular] <=> H+ [cytosol] + Deoxyadenosine [cytosol] | several | - | peg.3876 or peg.3654 | -
rxn05543: Dipeptide transport via ABC system (ala-his) | H2O [cytosol] + ATP [cytosol] + Ala-His [extracellular] => ADP [cytosol] + Phosphate [cytosol] + H+ [cytosol] + Ala-His [cytosol] | several | 3.6.3.23, 3.A.1.5.- | peg.1295 and peg.1296 and peg.1297 and peg.1298 | -
rxn05237: Cysteine uptake | H2O [cytosol] + ATP [cytosol] + L-Cysteine [extracellular] => ADP [cytosol] + Phosphate [cytosol] + H+ [cytosol] + L-Cysteine [cytosol] | several | 3.6.3.21 | peg.3953 and peg.3954 and peg.3955 | -
rxn05484: acetoacetate transport via proton symport | H+ [extracellular] + Acetoacetate [extracellular] <=> H+ [cytosol] + Acetoacetate [cytosol] | several | - | BIOLOGIN or OPEN or PROBLEM | -
rxn05167: D-Xylose-ABC transport | H2O [cytosol] + ATP [cytosol] + Xylose [extracellular] => ADP [cytosol] + Phosphate [cytosol] + H+ [cytosol] + Xylose [cytosol] | several | - | (peg.3157 and peg.3158 and peg.3159 and peg.3160) or (peg.3030 and peg.3031 and peg.3032) or (peg.3261 and peg.3264 and peg.3265 and peg.3266) | -
rxn05611: D-mannose transport in via proton symport | H+ [extracellular] + D-Mannose [extracellular] <=> H+ [cytosol] + D-Mannose [cytosol] | several | - | peg.1052 | -
rxn05680: Xanthosine transport via proton symport | H+ [extracellular] + Xanthosine [extracellular] <=> H+ [cytosol] + Xanthosine [cytosol] | several | - | peg.3876 or peg.3654 | -
rxn05221: Na+:proline symport | L-Proline [extracellular] + Na+ [extracellular] <=> L-Proline [cytosol] + Na+ [cytosol] | several | - | peg.667 or peg.323 | -
rxn05304: CYSTabc | H2O [cytosol] + ATP [cytosol] + L-Cystine [extracellular] => ADP [cytosol] + Phosphate [cytosol] + H+ [cytosol] + L-Cystine [cytosol] | several | - | peg.3953 and peg.3954 and peg.3955 | -
rxn05635: diphosphate transport in via ABC system | H2O [cytosol] + ATP [cytosol] + PPi [extracellular] => ADP [cytosol] + Phosphate [cytosol] + PPi [cytosol] + H+ [cytosol] | several | - | MANUAL or OPEN or PROBLEM | -
rxn05480: 3'-UMP transport in via proton symport | H+ [extracellular] + 3'-UMP [extracellular] <=> H+ [cytosol] + 3'-UMP [cytosol] | several | - | BIOLOGIN or OPEN or PROBLEM | -
rxn05487: N-acetylneuraminate proton symport | H+ [extracellular] + Neu5Ac [extracellular] <=> H+ [cytosol] + Neu5Ac [cytosol] | several | - | BIOLOGIN or OPEN or PROBLEM | -
rxn10344: Lead (Pb+2) ABC transporter | H2O [cytosol] + ATP [cytosol] + Pb [cytosol] => ADP [cytosol] + Phosphate [cytosol] + H+ [cytosol] + Pb [extracellular] | several | - | peg.3355 or peg.1387 | -
rxn05318: ADNt2r | H+ [extracellular] + Adenosine [extracellular] <=> H+ [cytosol] + Adenosine [cytosol] | several | - | peg.3876 or peg.3654 | -
rxn05595: potassium irreversible transport via proton symporter | H+ [extracellular] + K+ [extracellular] => H+ [cytosol] + K+ [cytosol] | several | 2.A.37.-.- | (peg.1352 and peg.1453) or peg.2666 or (peg.3112 and peg.3113) | -
rxn10474: cobalt transport in/out via permease (no H+) | Co2+ [extracellular] => Co2+ [cytosol] | several | - | peg.800 or peg.2478 | -
rxn05303: ARGt2 | L-Arginine [extracellular] + H+ [extracellular] => L-Arginine [cytosol] + H+ [cytosol] | several | - | peg.3340 or peg.3782 or peg.4039 | -
rxn05479: 3-Phospho-D-glycerate transport in/out via proton symport | H+ [extracellular] + 3-Phosphoglycerate [extracellular] <=> H+ [cytosol] + 3-Phosphoglycerate [cytosol] | several | - | BIOLOGIN or OPEN or PROBLEM | -
rxn05519: chorismate transport in/out via proton symport | H+ [extracellular] + Chorismate [extracellular] <=> H+ [cytosol] + Chorismate [cytosol] | several | - | MANUAL or OPEN or PROBLEM | -
rxn05148: Heme-ABC transport | H2O [cytosol] + ATP [cytosol] + Heme [extracellular] => ADP [cytosol] + Phosphate [cytosol] + Heme [cytosol] + H+ [cytosol] | several | - | peg.749 and peg.750 and peg.751 and peg.752 | -
rxn05551: ethanolamine transport in/out via proton symport | H+ [extracellular] + Aminoethanol [extracellular] => H+ [cytosol] + Aminoethanol [cytosol] | several | 2.A.3.5.- | peg.3950 | -
rxn05481: 5-Methylthio-D-ribose transport in/out via proton symport | H+ [extracellular] + 5-Methylthio-D-ribose [extracellular] <=> H+ [cytosol] + 5-Methylthio-D-ribose [cytosol] | several | - | MANUAL or OPEN or PROBLEM | -
rxn05533: Dipeptide transport via ABC system (ala-asp) | H2O [cytosol] + ATP [cytosol] + ala-L-asp-L [extracellular] => ADP [cytosol] + Phosphate [cytosol] + H+ [cytosol] + ala-L-asp-L [cytosol] | several | 3.6.3.23, 3.A.1.5.- | peg.1295 and peg.1296 and peg.1297 and peg.1298 | -
rxn05598: Lactose transport out via ABC system | H2O [cytosol] + ATP [cytosol] + LACT [extracellular] => ADP [cytosol] + Phosphate [cytosol] + H+ [cytosol] + LACT [cytosol] | several | 3.6.3.18 | (peg.697 and peg.698 and peg.699) or peg.711 | -
rxn10045: menaquinol oxidase (7:1 protons) | 0.5 O2 [cytosol] + 2 H+ [cytosol] + mql7 [cytosol] => H2O [cytosol] + 2 H+ [extracellular] + Menaquinone 7 [cytosol] | several | - | (peg.3074 and peg.3075) or (peg.3880 and peg.3881) | -
rxn05531: Dextrin transport in via proton symport | H+ [extracellular] + Dextrin [extracellular] <=> H+ [cytosol] + Dextrin [cytosol] | several | - | BIOLOGIN or OPEN or PROBLEM | -
rxn05203: Guanine ion-coupled transport | H+ [extracellular] + Guanine [extracellular] <=> H+ [cytosol] + Guanine [cytosol] | several | - | peg.3876 or peg.3654 | -
rxn05628: ornithine transport in via proton symport | Ornithine [extracellular] + H+ [extracellular] => Ornithine [cytosol] + H+ [cytosol] | several | - | peg.3340 | -
rxn05526: chromate transport out via proton antiport | H+ [cytosol] + chromate [extracellular] => H+ [extracellular] + chromate [cytosol] | several | 2.A.51.-.- | peg.3619 or peg.3620 | -
rxn05700: Amygdalin transport in via proton symport | H+ [extracellular] + Amygdalin [extracellular] <=> H+ [cytosol] + Amygdalin [cytosol] | several | - | BIOLOGIN or OPEN or PROBLEM | -
rxn05494: D-alanine transport in via proton symport | H+ [extracellular] + D-Alanine [extracellular] <=> H+ [cytosol] + D-Alanine [cytosol] | several | 2.A.3.1.- | peg.562 or peg.775 or peg.2712 | -
rxn05170: Maltose-ABC transport | H2O [cytosol] + ATP [cytosol] + Maltose [extracellular] => ADP [cytosol] + Phosphate [cytosol] + H+ [cytosol] + Maltose [cytosol] | several | 3.6.3.18, 3.6.3.19, 3.A.1.1.- | (peg.697 and peg.698 and peg.699) or peg.711 | -
rxn05499: D-arabinose reversible transport | D-Arabinose [extracellular] <=> D-Arabinose [cytosol] | several | - | BIOLOGIN or OPEN or PROBLEM | -
rxn05177: Thiamin-ABC transport | H2O [cytosol] + ATP [cytosol] + Thiamin [extracellular] => ADP [cytosol] + Phosphate [cytosol] + H+ [cytosol] + Thiamin [cytosol] | several | 7.6.2.p | peg.1323 and peg.1324 and peg.1325 and peg.1326 | -
rxn05159: Choline-ABC transport | H2O [cytosol] + ATP [cytosol] + Choline [extracellular] => ADP [cytosol] + Phosphate [cytosol] + H+ [cytosol] + Choline [cytosol] | several | - | (peg.3376 and peg.3377 and peg.3378 and peg.3379) or (peg.3386 and peg.3387 and peg.3388 and peg.3389) | -
rxn05667: Urea transport via facilitate diffusion | Urea [extracellular] <=> Urea [cytosol] | several | - | BIOLOGIN or OPEN or PROBLEM | -
rxn05515: Cobalamin uptake in via ABC transport | H2O [cytosol] + ATP [cytosol] + Vitamin B12r [extracellular] => ADP [cytosol] + Phosphate [cytosol] + H+ [cytosol] + Vitamin B12r [cytosol] | several | 3.6.3.33 | peg.3322 and peg.3323 and peg.3324 | -
rxn05643: Raffinose transport in via proton symport | H+ [extracellular] + Melitose [extracellular] <=> H+ [cytosol] + Melitose [cytosol] | several | - | BIOLOGIN or OPEN or PROBLEM | -
rxn05545: Dipeptide transport via ABC system (ala-thr) | H2O [cytosol] + ATP [cytosol] + ala-L-Thr-L [extracellular] => ADP [cytosol] + Phosphate [cytosol] + H+ [cytosol] + ala-L-Thr-L [cytosol] | several | 3.A.1.5.- | peg.1295 and peg.1296 and peg.1297 and peg.1298 | -
rxn11401: 2',3'-Cyclic CMP transport in via proton symport | H+ [extracellular] + 2',3'-Cyclic CMP [extracellular] <=> H+ [cytosol] + 2',3'-Cyclic CMP [cytosol] | several | - | BIOLOGIN or OPEN or PROBLEM | -
rxn05183: D-Methionine-ABC transport | H2O [cytosol] + ATP [cytosol] + D-Methionine [extracellular] => ADP [cytosol] + Phosphate [cytosol] + H+ [cytosol] + D-Methionine [cytosol] | several | 7.4.2.j | (peg.3278 and peg.3279 and peg.3280) or (peg.907 and peg.908 and peg.911) or (peg.3044 and peg.3045 and peg.3048) | -
rxn05528: Copper export via ATPase | H2O [cytosol] + ATP [cytosol] + Cu2+ [cytosol] => ADP [cytosol] + Phosphate [cytosol] + Cu2+ [extracellular] + H+ [cytosol] | several | 3.6.3.-, 3.6.3.4, 3.A.3.-.- | peg.396 or peg.3356 | -
rxn05538: Dipeptide transport via ABC system (gly-pro-L) | H2O [cytosol] + ATP [cytosol] + gly-pro-L [extracellular] => ADP [cytosol] + Phosphate [cytosol] + H+ [cytosol] + gly-pro-L [cytosol] | several | 3.A.1.5.- | peg.1295 and peg.1296 and peg.1297 and peg.1298 | -
rxn05682: allantoin transport in via proton symport | H+ [extracellular] + (S)(+)-Allantoin_C4H6N4O3 [extracellular] <=> H+ [cytosol] + (S)(+)-Allantoin_C4H6N4O3 [cytosol] | several | - | peg.3654 | -
rxn05508: L-asparagine transport in via proton symport | H+ [extracellular] + L-Asparagine [extracellular] <=> H+ [cytosol] + L-Asparagine [cytosol] | several | - | MANUAL or OPEN or PROBLEM | -
rxn05564: 4-aminobutyrate transport in via proton symport | H+ [extracellular] + GABA [extracellular] <=> H+ [cytosol] + GABA [cytosol] | several | - | peg.631 | -
rxn10862: glycine transport via ABC system | H2O [cytosol] + ATP [cytosol] + Glycine [extracellular] => ADP [cytosol] + Phosphate [cytosol] + Glycine [cytosol] + H+ [cytosol] | several | 3.6.3.21 | peg.299 and peg.300 and peg.301 | -
rxn05657: thioglycolate transport via ABC system | H2O [cytosol] + ATP [cytosol] + Thioglycolate [extracellular] => ADP [cytosol] + Phosphate [cytosol] + H+ [cytosol] + Thioglycolate [cytosol] | several | - | MANUAL or OPEN or PROBLEM | -
rxn05308: PNTOt2 | H+ [extracellular] + PAN [extracellular] <=> H+ [cytosol] + PAN [cytosol] | several | - | peg.3829 | -
rxn11395: Pyrophosphate transport in via proton symport | PPi [extracellular] + 2 H+ [extracellular] <=> PPi [cytosol] + 2 H+ [cytosol] | several | - | BIOLOGIN or OPEN or PROBLEM | -
rxn05312: PIt6 | Phosphate [cytosol] + H+ [cytosol] => Phosphate [extracellular] + H+ [extracellular] | several | 2.A.20.-.- | peg.1286 | -
rxn05172: Taurine-ABC transport | H2O [cytosol] + ATP [cytosol] + Taurine [extracellular] => ADP [cytosol] + Phosphate [cytosol] + H+ [cytosol] + Taurine [cytosol] | several | 3.6.3.36, 3.A.1.17.- | peg.882 and peg.883 and peg.884 | -
rxn05185: D-Allose ABC transport | H2O [cytosol] + ATP [cytosol] + D-Allose [extracellular] => ADP [cytosol] + Phosphate [cytosol] + H+ [cytosol] + D-Allose [cytosol] | several | 3.6.3.17, 7.5.2.i | BIOLOGIN or OPEN or PROBLEM | -
rxn05548: Djenkolate transporter via ABC system | H2O [cytosol] + ATP [cytosol] + Djenkolate [extracellular] => ADP [cytosol] + Phosphate [cytosol] + H+ [cytosol] + Djenkolate [cytosol] | several | - | BIOLOGIN or OPEN or PROBLEM | -
rxn05540: Dipeptide transport via ABC system (ala-gln) | H2O [cytosol] + ATP [cytosol] + Ala-Gln [extracellular] => ADP [cytosol] + Phosphate [cytosol] + H+ [cytosol] + Ala-Gln [cytosol] | several | 3.6.3.23, 3.A.1.5.- | peg.1295 and peg.1296 and peg.1297 and peg.1298 | -
rxn05571: D-gluconate transport via proton symport | H+ [extracellular] + GLCN [extracellular] <=> H+ [cytosol] + GLCN [cytosol] | several | - | peg.1956 or peg.4013 | -
rxn05497: AMP transport in/out via proton symport | AMP [extracellular] + H+ [extracellular] <=> AMP [cytosol] + H+ [cytosol] | several | - | BIOLOGIN or OPEN or PROBLEM | -
rxn05645: riboflavin transport in/out via proton symport | H+ [extracellular] + Riboflavin [extracellular] <=> H+ [cytosol] + Riboflavin [cytosol] | several | - | peg.2309 | -
rxn10072: gamma-butyrobetaine transport in via ABC system | H2O [cytosol] + ATP [cytosol] + gamma-butyrobetaine_C7H15NO2 [extracellular] => ADP [cytosol] + Phosphate [cytosol] + H+ [cytosol] + gamma-butyrobetaine_C7H15NO2 [cytosol] | several | - | peg.299 and peg.300 and peg.301 | -
rxn05669: L-valine transport in via proton symport | H+ [extracellular] + L-Valine [extracellular] <=> H+ [cytosol] + L-Valine [cytosol] | several | - | (peg.2671 and peg.2672 and peg.2673) or peg.2963 | -
rxn05301: TYRt6 | H+ [extracellular] + L-Tyrosine [extracellular] <=> H+ [cytosol] + L-Tyrosine [cytosol] | several | 2.A.3.1.- | MANUAL or OPEN or PROBLEM | -
rxn05243: Branched chain amino acid:H+ symporter (Leucine) | H+ [extracellular] + L-Leucine [extracellular] <=> H+ [cytosol] + L-Leucine [cytosol] | several | - | (peg.2671 and peg.2672 and peg.2673) or peg.2963 | -
rxn05205: Deoxycytidine ion-coupled transport | H+ [extracellular] + Deoxycytidine [extracellular] <=> H+ [cytosol] + Deoxycytidine [cytosol] | several | - | peg.3946 or peg.3907 or peg.3224 | -
rxn05636: Uric acid permease | H+ [extracellular] + Urate [extracellular] <=> H+ [cytosol] + Urate [cytosol] | several | - | peg.3249 and peg.3250 | -
rxn10541: h2s transport (diffusion) | H2S [extracellular] <=> H2S [cytosol] | several | - | GROWMATCH | -
rxn05472: 2-(hydroxymethyl)phenol transport in/out via proton symport | H+ [extracellular] + Saligenin [extracellular] <=> H+ [cytosol] + Saligenin [cytosol] | several | - | GROWMATCH | -
rxn11408: Phenylacetaldehyde transport in via proton symport | H+ [extracellular] + alpha-Tolualdehyde [extracellular] <=> H+ [cytosol] + alpha-Tolualdehyde [cytosol] | several | - | GROWMATCH | -
rxn05678: hydroquinone transport in/out via proton symport | H+ [extracellular] + Quinol [extracellular] <=> H+ [cytosol] + Quinol [cytosol] | several | - | GROWMATCH | -
rxn05255: FOLt | H+ [extracellular] + Folate [extracellular] <=> H+ [cytosol] + Folate [cytosol] | several | - | GROWMATCH | -
rxn05310: NACUP | Niacin [extracellular] <=> Niacin [cytosol] | several | - | GROWMATCH | -
rxn05315: ZN2t4 | Zn2+ [cytosol] + H+ [extracellular] + K+ [extracellular] <=> Zn2+ [extracellular] + H+ [cytosol] + K+ [cytosol] | several | - | peg.2667 | -
rxn05150: Zinc-ABC transport | H2O [cytosol] + ATP [cytosol] + Zn2+ [extracellular] => ADP [cytosol] + Phosphate [cytosol] + Zn2+ [cytosol] + H+ [cytosol] | several | 3.A.1.15.-, 7.2.2.s | (peg.286 and peg.287 and peg.288) or peg.3355 or peg.1387 | -
rxn05644: D-ribose transport out via ABC system | H2O [cytosol] + ATP [cytosol] + D-Ribose [cytosol] => ADP [cytosol] + Phosphate [cytosol] + H+ [cytosol] + D-Ribose [extracellular] | several | 3.A.1.2.- | peg.3600 and peg.3601 and peg.3602 and peg.3603 | -
rxn05160: D-Ribose ABC transport | H2O [cytosol] + ATP [cytosol] + D-Ribose [extracellular] => ADP [cytosol] + Phosphate [cytosol] + H+ [cytosol] + D-Ribose [cytosol] | several | 3.6.3.17 | (peg.3600 and peg.3601 and peg.3602 and peg.3603) or (peg.3157 and peg.3158 and peg.3159 and peg.3160) or (peg.3030 and peg.3031 and peg.3032) or (peg.3261 and peg.3264 and peg.3265 and peg.3266) | -